Organism: Homo sapiens
Category: Metabolite Pathway / Metabolic

Summary
A triglyceride (TG, triacylglycerol, TAG, or triacylglyceride) is an ester derived from glycerol and three fatty acids. Triglycerides are the main constituents of body fat in humans and other animals, as well as vegetable fat. They are also present in the blood to enable the bidirectional transference of adipose fat and blood glucose from the liver, and are a major component of human skin oils. (Wikipedia) De novo biosynthesis of triglycerides is also known as the phosphatidic acid pathway, and it is mainly associated with the liver and adipose tissue. All membrane-localized enzymes are coloured dark green in the image. First, dihydroxyacetone phosphate (or glycerone phosphate) from glycolysis is used by the cytosolic enzyme glycerol-3-phosphate dehydrogenase [NAD(+)] to synthesize sn-glycerol 3-phosphate. Second, the mitochondrial outer membrane enzyme glycerol-3-phosphate acyltransferase esterifies an acyl-group to the sn-1 position of sn-glycerol 3-phosphate to form 1-acyl-sn-glycerol 3-phosphate (lysophosphatidic acid or LPA). The next three steps are localized to the endoplasmic reticulum membrane. The enzyme 1-acyl-sn-glycerol-3-phosphate acyltransferase converts LPA into phosphatidic acid (1,2-diacyl-sn-glycerol 3-phosphate) by esterifying an acyl-group to the sn-2 position of the glycerol backbone. Next, magnesium-dependent phosphatidate phosphatase catalyzes the conversion of phosphatidic acid into diacylglycerol. Last, the enzyme diacylglycerol O-acyltransferase synthesizes triacylglycerol from diacylglycerol and a fatty acyl-CoA.

Proteins
Glycerol-3-phosphate acyltransferase 1, mitochondrial (GPAM, Q9HCL2); Glycerol-3-phosphate dehydrogenase [NAD(+)], cytoplasmic (GPD1, P21695); 1-acyl-sn-glycerol-3-phosphate acyltransferase alpha (AGPAT1, Q99943); Diacylglycerol O-acyltransferase 1 (DGAT1, O75907); Phosphatidate phosphatase LPIN1 (LPIN1, Q14693)

Metabolites
Coenzyme A; DG(18:2(9Z,12Z)/18:2(9Z,12Z)/0:0); Dihydroxyacetone phosphate; Eicosanoyl-CoA; Glycerol 3-phosphate; Hydrogen Ion; LPA(18:2(9Z,12Z)/0:0); Linoleoyl-CoA; NAD; NADH; PA(18:2(9Z,12Z)/18:2(9Z,12Z)); Phosphate; TG(18:2(9Z,12Z)/18:2(9Z,12Z)/20:0)[iso3]; Water

Reactions
1. NADH + Dihydroxyacetone phosphate + Hydrogen Ion => NAD + Glycerol 3-phosphate; catalysed by Glycerol-3-phosphate dehydrogenase [NAD(+)], cytoplasmic (GPD1)
2. Linoleoyl-CoA + Glycerol 3-phosphate => Coenzyme A + LPA(18:2(9Z,12Z)/0:0); catalysed by Glycerol-3-phosphate acyltransferase 1, mitochondrial (GPAM)
3. Linoleoyl-CoA + LPA(18:2(9Z,12Z)/0:0) => Coenzyme A + PA(18:2(9Z,12Z)/18:2(9Z,12Z)); catalysed by 1-acyl-sn-glycerol-3-phosphate acyltransferase alpha (AGPAT1)
4. Water + PA(18:2(9Z,12Z)/18:2(9Z,12Z)) => DG(18:2(9Z,12Z)/18:2(9Z,12Z)/0:0) + Phosphate; catalysed by Phosphatidate phosphatase LPIN1 (LPIN1)
5. Eicosanoyl-CoA + DG(18:2(9Z,12Z)/18:2(9Z,12Z)/0:0) => Coenzyme A + TG(18:2(9Z,12Z)/18:2(9Z,12Z)/20:0)[iso3]; catalysed by Diacylglycerol O-acyltransferase 1 (DGAT1)

Linked pathways
Glycolysis via Dihydroxyacetone phosphate

References
PMID 18238778, PMID 21873652, PMID 16214399, PMID 8944226, PMID 24549054, PMID 7772607, PMID 14702039, PMID 17974005

Pathway: De Novo Triacylglycerol Biosynthesis TG(18:2(9Z,12Z)/18:2(9Z,12Z)/20:0) (SMP0016017, PW016892)